Reactions with no subsystem in Tropheryma whipplei str. Twist (part 2 of 2)
Subsystem of Tropheryma whipplei str. Twist SEED model (ModelSEED/ProjectNotebooks), a genome-scale metabolic model of Tropheryma whipplei str. Twist. It holds 408 reactions and 193 genes.

reaction | equation | compartment | EC | gene rule | PMID
Protein synthesis (B. subtilis) | 0.4928 L-Glutamate + 0.7723 Glycine + 0.5051 L-Alanine + 0.6114 L-Lysine + 0.2801 L-Aspartate + 0.3653 L-Arginine + 0.4928 L-Glutamine + 0.4091 L-Serine + 0.2145 L-Methionine + 0.1028 L-Tryptophan + 0.3329 L-Phenylalanine + 0.2097 L-Tyrosine + 0.1073 L-Cysteine + 0.6555 L-Leucine + 0.1546 L-Histidine + 0.3041 L-Proline + 0.2801 L-Asparagine + 0.5807 L-Valine + 0.3526 L-Threonine + 0.5107 L-Isoleucine <=> Protein | cytosol | - | peg.105 and peg.106 and peg.108 and peg.113 and peg.114 and peg.115 and peg.144 and peg.145 and peg.165 and peg.166 and peg.167 and peg.168 and peg.169 and peg.183 and peg.209 and peg.262 and peg.276 and peg.314 and peg.347 and peg.351 and peg.358 and peg.376 and peg.378 and peg.385 and peg.411 and peg.412 and peg.413 and peg.422 and peg.449 and peg.457 and peg.461 and peg.472 and peg.473 and peg.477 and peg.478 and peg.500 and peg.527 and peg.529 and peg.530 and peg.531 and peg.536 and peg.537 and peg.538 and peg.539 and peg.540 and peg.541 and peg.542 and peg.543 and peg.544 and peg.545 and peg.546 and peg.547 and peg.548 and peg.549 and peg.550 and peg.551 and peg.552 and peg.553 and peg.554 and peg.555 and peg.563 and peg.590 and peg.676 and peg.677 and peg.686 and peg.711 and peg.712 and peg.713 and peg.726 and peg.754 and peg.763 and peg.785 and peg.808 | -
10-Formyltetrahydrofolate:L-glutamate ligase (ADP-forming) | ATP + L-Glutamate + 10-Formyltetrahydrofolate => ADP + Phosphate + H+ + 10-Formyl-THF-L-glutamate | cytosol | 6.3.2.12 | peg.476 | -
L-Glutamate racemase | L-Glutamate <=> D-Glutamate | cytosol | 5.1.1.3 | GAP FILLING | -
UDP-N-acetylmuramoyl-L-alanine:D-glutamate ligase(ADP-forming) | ATP + D-Glutamate + UDP-N-acetylmuramoyl-L-alanine => ADP + Phosphate + H+ + UDP-N-acetylmuramoyl-L-alanyl-D-glutamate | cytosol | 6.3.2.9 | peg.226 | -
aminopeptidase | H2O + ala-L-asp-L <=> L-Alanine + L-Aspartate | cytosol | 3.4.11.2 | peg.259 or peg.501 | -
aminopeptidase | H2O + Ala-Leu <=> L-Alanine + L-Leucine | cytosol | 3.4.11.2 | peg.259 or peg.501 | -
UDP-N-acetylmuramate:L-alanine ligase (ADP-forming) | ATP + L-Alanine + UDP-MurNAc => ADP + Phosphate + H+ + UDP-N-acetylmuramoyl-L-alanine | cytosol | 6.3.2.8 | peg.229 | -
aminopeptidase | H2O + Ala-His <=> L-Alanine + L-Histidine | cytosol | 3.4.11.2 | peg.259 or peg.501 | -
L-Alanine:glyoxylate aminotransferase | L-Alanine + Glyoxalate <=> Pyruvate + Glycine | cytosol | 2.6.1.44 | GAP FILLING | -
L-Valine:pyruvate aminotransferase | Pyruvate + L-Valine <=> L-Alanine + 3-Methyl-2-oxobutanoate | cytosol | 2.6.1.66 | GAP FILLING | -
L-Alanine racemase | L-Alanine <=> D-Alanine | cytosol | 5.1.1.1 | GAP FILLING | -
D-AlanineD-Alanine ligase (ADP-forming) | ATP + 2 D-Alanine => ADP + Phosphate + H+ + Ala-Ala | cytosol | 6.3.2.4 | peg.505 | -
UDP-N-acetylmuramoyl-L-alanyl-D-glutamyl-meso-2,6- | ATP + Ala-Ala + UDP-N-acetylmuramoyl-L-alanyl-D-gamma-glutamyl-meso-2-6-diaminopimelate => ADP + Phosphate + H+ + UDP-N-acetylmuramoyl-L-alanyl-D-glutamyl-6-carboxy-L-lysyl-D-alanyl- D-alanine | cytosol | 6.3.2.10 | peg.223 | -
L-Valine:NAD+ oxidoreductase(deaminating) | H2O + NAD + L-Valine <=> NADH + NH3 + H+ + 3-Methyl-2-oxobutanoate | cytosol | 1.4.1.9 | GAP FILLING | -
Gly-Try aminopeptidase | H2O + Gly-Tyr <=> Glycine + L-Tyrosine | cytosol | 3.4.11.2 | peg.259 or peg.501 | -
Gly-Phe aminopeptidase | H2O + Gly-Phe <=> Glycine + L-Phenylalanine | cytosol | 3.4.11.2 | peg.259 or peg.501 | -
aminopeptidase | H2O + gly-asp-L <=> Glycine + L-Aspartate | cytosol | 3.4.11.2 | peg.259 or peg.501 | -
membrane alanyl aminopeptidase | H2O + Cys-Gly <=> Glycine + L-Cysteine | cytosol | 3.4.11.2 | peg.259 or peg.501 | -
aminopeptidase | H2O + Gly-Gln <=> Glycine + L-Glutamine | cytosol | 3.4.13.18 | peg.259 or peg.501 | -
Gly-Leu aminopeptidase | H2O + Gly-Leu <=> Glycine + L-Leucine | cytosol | 3.4.11.2 | peg.259 or peg.501 | -
aminopeptidase | H2O + gly-asn-L <=> Glycine + L-Asparagine | cytosol | 3.4.11.2 | peg.259 or peg.501 | -
aminopeptidase | H2O + Gly-Met <=> Glycine + L-Methionine | cytosol | 3.4.11.2 | peg.259 or peg.501 | -
Gly-Cys aminopeptidase | H2O + Gly-Cys <=> Glycine + L-Cysteine | cytosol | 3.4.11.2 | peg.259 or peg.501 | -
thiazole phosphate synthesis | ATP + L-Tyrosine + L-Cysteine + 1-deoxy-D-xylulose5-phosphate => H2O + CO2 + PPi + AMP + L-Alanine + 4-Methyl-5--2-phosphoethyl-thiazole + 4-Hydroxy-benzylalcohol | cytosol | - | peg.416 | -
5-Methyltetrahydrofolate:L-homocysteine S-methyltransferase | Homocysteine + 5-Methyltetrahydrofolate <=> L-Methionine + Tetrahydrofolate | cytosol | 2.1.1.13 | GAP FILLING | -
5,6,7,8-Tetrahydrofolate:NADP+ oxidoreductase | NADP + Tetrahydrofolate <=> NADPH + H+ + Dihydrofolate | cytosol | 1.5.1.3 | GAP FILLING | -
Carbon-dioxide:L-glutamine amido-ligase (ADP-forming, | H2O + 2 ATP + L-Glutamine + H2CO3 => 2 ADP + Phosphate + L-Glutamate + H+ + Carbamoylphosphate | cytosol | 6.3.5.5 | peg.365 and peg.366 | -
Carbamoyl-phosphate:L-aspartate carbamoyltransferase | L-Aspartate + Carbamoylphosphate => Phosphate + 2 H+ + N-Carbamoyl-L-aspartate | cytosol | 2.1.3.2 | peg.196 | -
(S)-Dihydroorotate amidohydrolase | H2O + S-Dihydroorotate <=> H+ + N-Carbamoyl-L-aspartate | cytosol | 3.5.2.3 | peg.367 | -
Xanthosine-5'-phosphate:L-glutamine amido-ligase (AMP-forming) | H2O + ATP + L-Glutamine + XMP => PPi + AMP + L-Glutamate + H+ + GMP | cytosol | 6.3.5.2 | GAP FILLING | -
guanylate kinase (GMP:dATP) | dATP + GMP <=> GDP + dADP | cytosol | 2.7.4.8 | peg.363 | -
ATP:nucleoside-diphosphate phosphatransferase | ATP + dADP <=> ADP + dATP | cytosol | 2.7.4.6 | peg.475 | -
DNA synthesis | 0.884 dATP + 0.6692 dGTP + 0.6684 dCTP + 0.8807 TTP <=> 3.1023 PPi + DNA | cytosol | - | peg.1 and peg.107 and peg.2 and peg.288 and peg.359 and peg.381 and peg.414 and peg.491 and peg.494 and peg.5 and peg.510 and peg.6 and peg.694 and peg.696 and peg.710 and peg.80 | -
L-Aspartate 1-carboxy-lyase | L-Aspartate + H+ => CO2 + beta-Alanine | cytosol | 4.1.1.11 | GAP FILLING | -
L-Aspartate ammonia-lyase | L-Aspartate <=> NH3 + Fumarate | cytosol | 3.5.1.38 | GAP FILLING | -
L-aspartate:NADP+ oxidoreductase (deaminating) | NADP + L-Aspartate => NADPH + 2 H+ + Iminoaspartate | cytosol | 1.4.1.21 | GAP FILLING | -
quinolinate synthase | Glycerone-phosphate + Iminoaspartate => 2 H2O + Phosphate + H+ + Quinolinate | cytosol | 2.5.1.72 | GAP FILLING | -
Nicotinate-nucleotide:pyrophosphate phosphoribosyltransferase | 2 H+ + PRPP + Quinolinate => CO2 + PPi + Nicotinate ribonucleotide | cytosol | 2.4.2.19 | GAP FILLING | -
Dipeptide transport via ABC system (gly-asp) | H2O [cytosol] + ATP [cytosol] + gly-asp-L [extracellular] => ADP [cytosol] + Phosphate [cytosol] + H+ [cytosol] + gly-asp-L [cytosol] | several | 3.6.3.23 | (peg.136 and peg.137) or (peg.140 and peg.141 and peg.142) | -
L-Valine-ABC transport | H2O [cytosol] + ATP [cytosol] + L-Valine [extracellular] => ADP [cytosol] + Phosphate [cytosol] + H+ [cytosol] + L-Valine [cytosol] | several | 3.6.3.22 | peg.557 and peg.558 and peg.559 and peg.560 and peg.561 | -
Dipeptide transport via ABC system (ala-asp) | H2O [cytosol] + ATP [cytosol] + ala-L-asp-L [extracellular] => ADP [cytosol] + Phosphate [cytosol] + H+ [cytosol] + ala-L-asp-L [cytosol] | several | 3.6.3.23, 3.A.1.5.- | (peg.136 and peg.137) or (peg.140 and peg.141 and peg.142) | -
Ribonucleotide reductase: GDP | GDP + trdrd => H2O + dGDP + trdox | cytosol | 1.17.4.1 | peg.682 and peg.683 | -
ATP:nucleoside-diphosphate phosphatransferase | ATP + dGDP <=> ADP + dGTP | cytosol | 2.7.4.6 | peg.475 | -
Dipeptide transport via ABC system (ala-leu) | H2O [cytosol] + ATP [cytosol] + Ala-Leu [extracellular] => ADP [cytosol] + Phosphate [cytosol] + H+ [cytosol] + Ala-Leu [cytosol] | several | 3.6.3.23, 3.A.1.5.- | (peg.136 and peg.137) or (peg.140 and peg.141 and peg.142) | -
ATP:GTP 3'-pyrophosphotransferase | ATP + GTP <=> AMP + Guanosine 5'-triphosphate,3'-diphosphate | cytosol | 2.7.6.5 | peg.275 | -
isohexadecanoyl-lipoteichoic acid synthesis (n=24), linked, N-acetylglucosamine substituted | 24 UDP-N-acetylglucosamine + Isohexadecanoyllipoteichoic acid (n=24), linked, unsubstituted <=> 24 UDP + Isohexadecanoyllipoteichoic acid (n=24), linked, N-acetyl-D-glucosamine | cytosol | 2.7.8.- | peg.432 | -
ATP:nicotinamide-nucleotide adenylyltransferase | ATP + Nicotinamide ribonucleotide <=> NAD + PPi | cytosol | 2.7.7.1 | peg.469 | -
2,3-Dihydroxy-3-methylbutanoate:NADP+ oxidoreductase (isomerizing) | NADPH + H+ + ALCTT <=> NADP + 2,3-Dihydroxy-isovalerate | cytosol | 1.1.1.86 | peg.207 | -
Gly-Cys ABC transporters | H2O [cytosol] + ATP [cytosol] + Gly-Cys [extracellular] => ADP [cytosol] + Phosphate [cytosol] + Gly-Cys [cytosol] | several | 3.A.1.5.- | (peg.136 and peg.137) or (peg.140 and peg.141 and peg.142) | -
L-Leucine-ABC transport | H2O [cytosol] + ATP [cytosol] + L-Leucine [extracellular] => ADP [cytosol] + Phosphate [cytosol] + H+ [cytosol] + L-Leucine [cytosol] | several | 3.6.3.22 | peg.557 and peg.558 and peg.559 and peg.560 and peg.561 | -
Undecaprenyl-diphospho-N-acetylmuramoyl-(N-acetylglucosamine)- | ATP + NH3 + Undecaprenyl-diphospho-N-acetylmuramoyl-(N-acetylglucosamine)-L-alanyl-D-glutamyl-L-lysyl-D-alanyl-D-alanine => ADP + Phosphate + H+ + Undecaprenyl-diphospho-N-acetylmuramoyl-(N-acetylglucosamine)-L-alanyl-D-glutaminyl-L-lysyl-D-alanyl-D-alanine | cytosol | 6.3.1.2 | peg.261 | -
NADH dehydrogenase (demethylmenaquinone-8 & 0 protons) | NADH + H+ + 2-Demethylmenaquinone 8 => NAD + 2-Demethylmenaquinol 8 | cytosol | 1.6.5.3 | peg.780 | -
NADH dehydrogenase (demethylmenaquinone-8 & 2.8 protons) | NADH [cytosol] + 3.8 H+ [cytosol] + 2-Demethylmenaquinone 8 [cytosol] <=> NAD [cytosol] + 2.8 H+ [extracellular] + 2-Demethylmenaquinol 8 [cytosol] | several | 1.6.5.3 | GAP FILLING | -
Dipeptide transport via ABC system (ala-gly) | H2O [cytosol] + ATP [cytosol] + L-alanylglycine [extracellular] => ADP [cytosol] + Phosphate [cytosol] + H+ [cytosol] + L-alanylglycine [cytosol] | several | 3.6.3.23, 3.A.1.5.- | (peg.136 and peg.137) or (peg.140 and peg.141 and peg.142) | -
NCAIR synthetase and NCAIR mutase | ATP + H2CO3 + AIR => ADP + Phosphate + H+ + 5'-Phosphoribosyl-4-carboxy-5-aminoimidazole | cytosol | - | peg.26 and peg.27 | -
ATP synthase (four protons for one ATP) | ADP [cytosol] + Phosphate [cytosol] + 4 H+ [extracellular] <=> H2O [cytosol] + ATP [cytosol] + 3 H+ [cytosol] | several | 3.6.3.14 | peg.423 and peg.424 and peg.425 and peg.426 and peg.427 and peg.428 and peg.429 and peg.430 and peg.431 | -
1-tetradecanoyl-sn-glycerol 3-phosphate O-acyltransferase (n-C14:0) | Myristoyl-ACP + 1-tetradecanoyl-sn-glycerol 3-phosphate => ACP + 1,2-ditetradecanoyl-sn-glycerol 3-phosphate | cytosol | 2.3.1.51 | peg.214 | -
Dipeptide transport via ABC system (cgly) | H2O [cytosol] + ATP [cytosol] + Cys-Gly [extracellular] => ADP [cytosol] + Phosphate [cytosol] + H+ [cytosol] + Cys-Gly [cytosol] | several | 3.6.3.23, 3.A.1.5.- | (peg.136 and peg.137) or (peg.140 and peg.141 and peg.142) | -
Gly-Phe ABC transporters | H2O [cytosol] + ATP [cytosol] + Gly-Phe [extracellular] => ADP [cytosol] + Phosphate [cytosol] + Gly-Phe [cytosol] | several | 3.A.1.5.- | (peg.136 and peg.137) or (peg.140 and peg.141 and peg.142) | -
Octodecanoyl-ACP:NADP+ oxidoreductase (A-specific) | NADPH + H+ + trans-Octodec-2-enoyl-ACP => NADP + Octodecanoyl-ACP | cytosol | 1.3.1.0 | peg.321 | -
N-Ribosylnicotinamide:orthophosphate ribosyltransferase | Phosphate + N-Ribosylnicotinamide <=> Nicotinamide + Ribose 1-phosphate | cytosol | 2.4.2.1 | peg.18 | -
Nicotinate D-ribonucleoside:orthophosphate ribosyltransferase | Phosphate + Nicotinate D-ribonucleoside <=> Niacin + Ribose 1-phosphate | cytosol | 2.4.2.1 | peg.18 | -
O-Phospho-4-hydroxy-L-threonine phospho-lyase (adding water) | H2O + 4-(Phosphonooxy)-threonine => Phosphate + H+ + 4-Hydroxy-L-threonine | cytosol | 4.2.3.1 | peg.438 | -
Thiamin-ABC transport | H2O [cytosol] + ATP [cytosol] + Thiamin [extracellular] => ADP [cytosol] + Phosphate [cytosol] + H+ [cytosol] + Thiamin [cytosol] | several | 7.6.2.p | peg.407 and peg.408 | -
palmitoyl-lipoteichoic acid synthesis (n=24), linked, N-acetylglucosamine substituted | 24 UDP-N-acetylglucosamine + Palmitoyllipoteichoic acid (n=24), linked, unsubstituted <=> 24 UDP + Palmitoyllipoteichoic acid (n=24), linked, N-acetyl-D-glucosamine | cytosol | 2.7.8.- | peg.432 | -
myristoyl-lipoteichoic acid synthesis (n=24), linked, N-acetylglucosamine substituted | 24 UDP-N-acetylglucosamine + Myristoyllipoteichoic acid (n=24), linked, unsubstituted <=> 24 UDP + Myristoyllipoteichoic acid (n=24), linked, N-acetyl-D-glucosamine | cytosol | 2.7.8.- | peg.432 | -
1-hexadec-7-enoyl-sn-glycerol 3-phosphate O-acyltransferase (n-C16:1) | Hexadecenoyl-ACP + 1-hexadec-9-enoyl-sn-glycerol 3-phosphate => ACP + 1,2-dihexadec-9-enoyl-sn-glycerol 3-phosphate | cytosol | 2.3.1.51 | peg.214 | -
CDP-diacylglycerol synthetase (n-C16:1) | CTP + 1,2-dihexadec-9-enoyl-sn-glycerol 3-phosphate <=> PPi + CDP-1,2-dihexadec-9-enoylglycerol | cytosol | 2.7.7.41 | peg.445 | -
cytochrome oxidase bo3 (ubiquinol-8: 2.5 protons) | 0.5 O2 [cytosol] + 2.5 H+ [cytosol] + Ubiquinol-8 [cytosol] => H2O [cytosol] + 2.5 H+ [extracellular] + Ubiquinone-8 [cytosol] | several | - | peg.248 and peg.249 | -
(S)-Dihydroorotate:oxygen oxidoreductase | O2 + S-Dihydroorotate => H2O2 + Orotate | cytosol | 1.3.3.1 | peg.238 | -
Orotidine-5'-phosphate:pyrophosphate phosphoribosyltransferase | PRPP + Orotate => PPi + Orotidylic acid | cytosol | 2.4.2.10 | peg.743 | -
Orotidine-5'-phosphate carboxy-lyase | H+ + Orotidylic acid => CO2 + UMP | cytosol | 4.1.1.23 | peg.364 | -
cytochrome-c oxidase (H+/e- = 2) | 0.5 O2 [cytosol] + 6 H+ [cytosol] + 2 Cytochrome c2+ [cytosol] <=> H2O [cytosol] + 4 H+ [extracellular] + 2 Cytochrome c3+ [cytosol] | several | 1.9.3.1 | peg.243 and peg.244 and peg.246 | -
trans,trans-Farnesyl-diphosphate:isopentenyl-diphosphate | Isopentenyldiphosphate + Farnesyldiphosphate => PPi + Geranylgeranyl diphosphate | cytosol | 2.5.1.29 | peg.217 or peg.54 | -
GGTT | Isopentenyldiphosphate + Geranylgeranyl diphosphate => PPi + pendp | cytosol | 2.5.1.81 | peg.217 or peg.54 | -
PPTT | Isopentenyldiphosphate + pendp => PPi + all-trans-Hexaprenyl diphosphate | cytosol | 2.5.1.33 | peg.217 or peg.54 | -
trans-hexaprenyltranstransferase | Isopentenyldiphosphate + all-trans-Hexaprenyl diphosphate => PPi + all-trans-Heptaprenyl diphosphate | cytosol | 2.5.1.30 | peg.217 or peg.54 | -
rxn12008 | Isopentenyldiphosphate + all-trans-Heptaprenyl diphosphate => PPi + Farnesylfarnesylgeraniol | cytosol | 2.5.1.- | peg.217 or peg.54 | -
1,4-dihydroxy-2-naphthoate octaprenyltransferase | H+ + 1-4-Dihydroxy-2-naphthoate + Farnesylfarnesylgeraniol => CO2 + PPi + 2-Demethylmenaquinol 8 | cytosol | 2.5.1.74 | peg.70 | -
Orthophosphate-ABC transport | H2O [cytosol] + ATP [cytosol] + Phosphate [extracellular] <=> ADP [cytosol] + 2 Phosphate [cytosol] + H+ [cytosol] | several | 3.6.3.27, 3.A.1.7.-, 7.3.2.1 | peg.352 and peg.354 and peg.355 | -
Dipeptide transport via ABC system (ala-thr) | H2O [cytosol] + ATP [cytosol] + ala-L-Thr-L [extracellular] => ADP [cytosol] + Phosphate [cytosol] + H+ [cytosol] + ala-L-Thr-L [cytosol] | several | 3.A.1.5.- | (peg.136 and peg.137) or (peg.140 and peg.141 and peg.142) | -
XMP:pyrophosphate phosphoribosyltransferase | PRPP + XAN => PPi + XMP | cytosol | 2.4.2.8 | peg.589 | -
10-methyl-trans-undec-2-enoyl-ACP:NADP+ oxidoreductase (A-specific) | NADPH + H+ + 10-methyl-trans-undec-2-enoyl-ACP => NADP + 10-methyl-undecanoyl-ACP | cytosol | 1.3.1.0 | peg.321 | -
10-methyl-undecanoyl-ACP:malonyl-[acyl-carrier-protein] C-acyltransferase (decarboxylating) | H+ + Malonyl-acyl-carrierprotein- + 10-methyl-undecanoyl-ACP => CO2 + ACP + 12-methyl-3-oxo-tridecanoyl-ACP | cytosol | 2.3.1.0 | peg.251 | -
12-methyl-3-oxo-tridecanoyl-ACP:NADP+ oxidoreductase | NADPH + H+ + 12-methyl-3-oxo-tridecanoyl-ACP <=> NADP + 12-methyl-3-hydroxy-tridecanoyl-ACP | cytosol | 1.1.1.0 | peg.313 | -
4-methyl-trans-pent-2-enoyl-ACP:NADP+ oxidoreductase (A-specific) | NADPH + H+ + 4-methyl-trans-pent-2-enoyl-ACP => NADP + 4-methyl-pentanoyl-ACP | cytosol | 1.3.1.0 | peg.321 | -
4-methyl-pentanoyl-ACP:malonyl-[acyl-carrier-protein] C-acyltransferase (decarboxylating) | H+ + Malonyl-acyl-carrierprotein- + 4-methyl-pentanoyl-ACP => CO2 + ACP + 6-methyl-3-oxo-heptanoyl-ACP | cytosol | 2.3.1.0 | peg.251 | -
6-methyl-3-oxo-heptanoyl-ACP:NADP+ oxidoreductase | NADPH + H+ + 6-methyl-3-oxo-heptanoyl-ACP <=> NADP + 6-methyl-3-hydroxy-heptanoyl-ACP | cytosol | 1.1.1.0 | peg.313 | -
adenylate kinase (Inorganic triphosphate) | AMP + H+ + Triphosphate <=> ADP + PPi | cytosol | 2.7.4.3 | peg.534 | -
Ribonucleotide reductase: ADP | ADP + trdrd => H2O + dADP + trdox | cytosol | 1.17.4.1 | peg.682 and peg.683 | -
3-Oxooctodecanoyl-ACP:malonyl-[acyl-carrier-protein] C-acyltransferase (decarboxylating) | H+ + hexadecanoyl-acp + Malonyl-acyl-carrierprotein- => CO2 + ACP + 3-Oxooctodecanoyl-ACP | cytosol | 2.3.1.0 | peg.251 | -
3-Hydroxyoctodecanoyl-ACP:NADP+ oxidoreductase | NADPH + H+ + 3-Oxooctodecanoyl-ACP <=> NADP + 3-Hydroxyoctodecanoyl-ACP | cytosol | 1.1.1.0 | peg.313 | -
6-methyl-trans-hept-2-enoyl-ACP:NADP+ oxidoreductase (A-specific) | NADPH + H+ + 6-methyl-trans-hept-2-enoyl-ACP => NADP + 6-methyl-heptanoyl-ACP | cytosol | 1.3.1.0 | peg.321 | -
6-methyl-heptanoyl-ACP:malonyl-[acyl-carrier-protein] C-acyltransferase (decarboxylating) | H+ + Malonyl-acyl-carrierprotein- + 6-methyl-heptanoyl-ACP => CO2 + ACP + 8-methyl-3-oxo-nonanoyl-ACP | cytosol | 2.3.1.0 | peg.251 | -
8-methyl-3-oxo-nonanoyl-ACP:NADP+ oxidoreductase | NADPH + H+ + 8-methyl-3-oxo-nonanoyl-ACP <=> NADP + 8-methyl-3-hydroxy-nonanoyl-ACP | cytosol | 1.1.1.0 | peg.313 | -
Dipeptide transport via ABC system (gly-met) | H2O [cytosol] + ATP [cytosol] + Gly-Met [extracellular] => ADP [cytosol] + Phosphate [cytosol] + H+ [cytosol] + Gly-Met [cytosol] | several | 3.6.3.23, 3.A.1.5.- | (peg.136 and peg.137) or (peg.140 and peg.141 and peg.142) | -
Dipeptide transport via ABC system (ala-glu) | H2O [cytosol] + ATP [cytosol] + ala-L-glu-L [extracellular] => ADP [cytosol] + Phosphate [cytosol] + H+ [cytosol] + ala-L-glu-L [cytosol] | several | 3.A.1.5.- | (peg.136 and peg.137) or (peg.140 and peg.141 and peg.142) | -
Dipeptide transport via ABC system (gly-gln) | H2O [cytosol] + ATP [cytosol] + Gly-Gln [extracellular] => ADP [cytosol] + Phosphate [cytosol] + H+ [cytosol] + Gly-Gln [cytosol] | several | 3.6.3.23, 3.A.1.5.- | (peg.136 and peg.137) or (peg.140 and peg.141 and peg.142) | -
Dipeptide transport via ABC system (gly-pro-L) | H2O [cytosol] + ATP [cytosol] + gly-pro-L [extracellular] => ADP [cytosol] + Phosphate [cytosol] + H+ [cytosol] + gly-pro-L [cytosol] | several | 3.A.1.5.- | (peg.136 and peg.137) or (peg.140 and peg.141 and peg.142) | -
aminopeptidase | H2O + gly-pro-L => Glycine + H+ + L-Proline | cytosol | 3.4.11.2 | peg.259 or peg.501 | -
Gly-Try ABC transporters | H2O [cytosol] + ATP [cytosol] + Gly-Tyr [extracellular] => ADP [cytosol] + Phosphate [cytosol] + Gly-Tyr [cytosol] | several | 3.A.1.5.- | (peg.136 and peg.137) or (peg.140 and peg.141 and peg.142) | -
1-tetradec-7-enoyl-sn-glycerol 3-phosphate O-acyltransferase (n-C14:1) | Tetradecenoyl-ACP + 1-tetradec-7-enoyl-sn-glycerol 3-phosphate => ACP + 1,2-ditetradec-7-enoyl-sn-glycerol 3-phosphate | cytosol | 2.3.1.51 | peg.214 | -
CDP-diacylglycerol synthetase (n-C14:1) | CTP + 1,2-ditetradec-7-enoyl-sn-glycerol 3-phosphate <=> PPi + CDP-1,2-ditetradec-7-enoylglycerol | cytosol | 2.7.7.41 | peg.445 | -
cadminum transport out via antiport | H+ [extracellular] + K+ [extracellular] + Cd2+ [cytosol] <=> H+ [cytosol] + K+ [cytosol] + Cd2+ [extracellular] | several | - | peg.420 | -
isotetradecanoyl-lipoteichoic acid synthesis (n=24), linked, N-acetylglucosamine substituted | 24 UDP-N-acetylglucosamine + Isotetradecanoyllipoteichoic acid (n=24), linked, unsubstituted <=> 24 UDP + Isotetradecanoyllipoteichoic acid (n=24), linked, N-acetyl-D-glucosamine | cytosol | 2.7.8.- | peg.432 | -
mRNA synthesis | 0.7706 ATP + 0.9496 GTP + 0.5853 CTP + 0.6331 UTP <=> 2.9386 PPi + mRNA | cytosol | - | peg.156 and peg.415 and peg.458 and peg.499 and peg.528 and peg.562 and peg.71 and peg.72 and peg.800 and peg.807 | -
Dipeptide transport via ABC system (gly-asn) | H2O [cytosol] + ATP [cytosol] + gly-asn-L [extracellular] => ADP [cytosol] + Phosphate [cytosol] + H+ [cytosol] + gly-asn-L [cytosol] | several | 3.A.1.5.- | (peg.136 and peg.137) or (peg.140 and peg.141 and peg.142) | -
Pyrophosphate phosphohydrolase | H2O + PPi => 2 Phosphate + 2 H+ | cytosol | 3.6.1.1 | peg.154 or peg.307 | -
isopentadecanoyl-lipoteichoic acid synthesis (n=24), linked, N-acetylglucosamine substituted | 24 UDP-N-acetylglucosamine + Isopentadecanoyllipoteichoic acid (n=24), linked, unsubstituted <=> 24 UDP + Isopentadecanoyllipoteichoic acid (n=24), linked, N-acetyl-D-glucosamine | cytosol | 2.7.8.- | peg.432 | -
Dipeptide transport via ABC system (ala-his) | H2O [cytosol] + ATP [cytosol] + Ala-His [extracellular] => ADP [cytosol] + Phosphate [cytosol] + H+ [cytosol] + Ala-His [cytosol] | several | 3.6.3.23, 3.A.1.5.- | (peg.136 and peg.137) or (peg.140 and peg.141 and peg.142) | -
1-octadec-7-enoyl-sn-glycerol 3-phosphate O-acyltransferase (n-C18:1) | Octadecenoyl-ACP + 1-octadec-11-enoyl-sn-glycerol 3-phosphate => ACP + 1,2-dioctadec-11-enoyl-sn-glycerol 3-phosphate | cytosol | 2.3.1.51 | peg.214 | -
CDP-diacylglycerol synthetase (n-C18:1) | CTP + 1,2-dioctadec-11-enoyl-sn-glycerol 3-phosphate <=> PPi + CDP-1,2-dioctadec-11-enoylglycerol | cytosol | 2.7.7.41 | peg.445 | -
Biotin ABC transporter | H2O [cytosol] + ATP [cytosol] + BIOT [extracellular] => ADP [cytosol] + Phosphate [cytosol] + H+ [cytosol] + BIOT [cytosol] | several | - | peg.211 | -
NADH dehydrogenase (ubiquinone-8 ) | NADH + H+ + Ubiquinone-8 => NAD + Ubiquinol-8 | cytosol | 1.6.5.3 | peg.780 | -
8-methyl-trans-non-2-enoyl-ACP:NADP+ oxidoreductase (A-specific) | NADPH + H+ + 8-methyl-trans-non-2-enoyl-ACP => NADP + 8-methyl-nonanoyl-ACP | cytosol | 1.3.1.0 | peg.321 | -
8-methyl-nonanoyl-ACP:malonyl-[acyl-carrier-protein] C-acyltransferase (decarboxylating) | H+ + Malonyl-acyl-carrierprotein- + 8-methyl-nonanoyl-ACP => CO2 + ACP + 10-methyl-3-oxo-undecanoyl-ACP | cytosol | 2.3.1.0 | peg.251 | -
10-methyl-3-oxo-undecanoyl-ACP:NADP+ oxidoreductase | NADPH + H+ + 10-methyl-3-oxo-undecanoyl-ACP <=> NADP + 10-methyl-3-hydroxy-undecanoyl-ACP | cytosol | 1.1.1.0 | peg.313 | -
L-Arabitol:NADP+ 1-oxidoreductase | NADP + L-Lyxitol <=> NADPH + H+ + L-Arabinose | cytosol | 1.1.1.21 | peg.16 | -
anteisopentadecanoyl-lipoteichoic acid synthesis (n=24), linked, N-acetylglucosamine substituted | 24 UDP-N-acetylglucosamine + Anteisopentadecanoyllipoteichoic acid (n=24), linked, unsubstituted <=> 24 UDP + Anteisopentadecanoyllipoteichoic acid (n=24), linked, N-acetyl-D-glucosamine | cytosol | 2.7.8.- | peg.432 | -
Dipeptide transport via ABC system (gly-glu) | H2O [cytosol] + ATP [cytosol] + gly-glu-L [extracellular] => ADP [cytosol] + Phosphate [cytosol] + H+ [cytosol] + gly-glu-L [cytosol] | several | - | (peg.136 and peg.137) or (peg.140 and peg.141 and peg.142) | -
Dipeptide transport via ABC system (ala-gln) | H2O [cytosol] + ATP [cytosol] + Ala-Gln [extracellular] => ADP [cytosol] + Phosphate [cytosol] + H+ [cytosol] + Ala-Gln [cytosol] | several | 3.6.3.23, 3.A.1.5.- | (peg.136 and peg.137) or (peg.140 and peg.141 and peg.142) | -
dihydoorotic acid dehydrogenase (quinone8) | S-Dihydroorotate + Ubiquinone-8 => Orotate + Ubiquinol-8 | cytosol | 1.3.3.1 | peg.238 | -
L-Isoleucine-ABC transport | H2O [cytosol] + ATP [cytosol] + L-Isoleucine [extracellular] => ADP [cytosol] + Phosphate [cytosol] + H+ [cytosol] + L-Isoleucine [cytosol] | several | 3.6.3.22 | peg.557 and peg.558 and peg.559 and peg.560 and peg.561 | -
14-methyl-trans-pentadec-2-enoyl-ACP:NADP+ oxidoreductase (A-specific) | NADPH + H+ + 14-methyl-trans-pentadec-2-enoyl-ACP => NADP + 14-methyl-pentadecanoyl-ACP | cytosol | 1.3.1.0 | peg.321 | -
1-hexadecanoyl-sn-glycerol 3-phosphate O-acyltransferase (n-C16:0) | Palmitoyl-ACP + 1-hexadecanoyl-sn-glycerol 3-phosphate => ACP + 1,2-dihexadecanoyl-sn-glycerol 3-phosphate | cytosol | 2.3.1.51 | peg.214 | -
Gly-Leu ABC transporters | H2O [cytosol] + ATP [cytosol] + Gly-Leu [extracellular] => ADP [cytosol] + Phosphate [cytosol] + Gly-Leu [cytosol] | several | 3.A.1.5.- | (peg.136 and peg.137) or (peg.140 and peg.141 and peg.142) | -
12-methyl-trans-tridec-2-enoyl-ACP:NADP+ oxidoreductase (A-specific) | NADPH + H+ + 12-methyl-trans-tridec-2-enoyl-ACP => NADP + 12-methyl-tridecanoyl-ACP | cytosol | 1.3.1.0 | peg.321 | -
12-methyl-tridecanoyl-ACP:malonyl-[acyl-carrier-protein] C-acyltransferase (decarboxylating) | H+ + Malonyl-acyl-carrierprotein- + 12-methyl-tridecanoyl-ACP => CO2 + ACP + 14-methyl-3-oxo-pentadecanoyl-ACP | cytosol | 2.3.1.0 | peg.251 | -
14-methyl-3-oxo-pentadecanoyl-ACP:NADP+ oxidoreductase | NADPH + H+ + 14-methyl-3-oxo-pentadecanoyl-ACP <=> NADP + 14-methyl-3-hydroxy-pentadecanoyl-ACP | cytosol | 1.1.1.0 | peg.313 | -
ATP phosphohydrolase (protein-secreting) | H2O + ATP => ADP + Phosphate + H+ | cytosol | 3.6.1.3 | none (spontaneous) | -
2-Oxo-4-methyl-3-carboxypentanoate decarboxylation | H+ + 2-isopropyl-3-oxosuccinate => CO2 + 4MOP | cytosol | - | none (spontaneous) | -
rxn07432 | TPP + H+ + 4MOP => CO2 + 3-Methyl-1-hydroxybutyl-TPP | cytosol | 1.2.4.4 | GAP FILLING | -
rxn07433 | Lipoamide + 3-Methyl-1-hydroxybutyl-TPP <=> TPP + S-(3-Methylbutanoyl)-dihydrolipoamide-E | cytosol | 1.2.4.4 | GAP FILLING | -
rxn07434 | TPP + H+ + 3MOP => CO2 + 2-Methyl-1-hydroxybutyl-TPP | cytosol | 1.2.4.4 | GAP FILLING | -
rxn07435 | Lipoamide + 2-Methyl-1-hydroxybutyl-TPP <=> TPP + S-(2-Methylbutanoyl)-dihydrolipoamide-E | cytosol | 1.2.4.4 | GAP FILLING | -
rxn04132 | H2O + 5-Hydroxyisourate => CO2 + (R)-Allantoin | cytosol | - | none (spontaneous) | -
rxn04133 | H2O + 5-Hydroxyisourate => CO2 + (S)(+)-Allantoin_C4H6N4O3 | cytosol | - | none (spontaneous) | -
H2Ot5 | H2O [cytosol] => H2O [extracellular] | several | - | none (spontaneous) | -
CO2 transport via diffusion | CO2 [extracellular] <=> CO2 [cytosol] | several | - | none (spontaneous) | -
O2 transport via diffusion | O2 [extracellular] <=> O2 [cytosol] | several | - | none (spontaneous) | -
L-glutamate 5-semialdehyde dehydratase (spontaneous) | L-Glutamate5-semialdehyde => H2O + H+ + 1-Pyrroline-5-carboxylate | cytosol | - | none (spontaneous) | -
rxn05116 | H+ + 2-Amino-3-oxo-4-phosphonooxybutyrate => CO2 + 3-Amino-2-oxopropyl phosphate | cytosol | - | none (spontaneous) | -
rxn03012 | L-2-Amino-6-oxopimelate => H2O + H+ + tetrahydrodipicolinate | cytosol | 3.5.99.- | none (spontaneous) | -
carbamate hydro-lyase | 2 H+ + Carbamate <=> CO2 + NH3 | cytosol | 4.2.1.104 | none (spontaneous) | -
rxn00574 | 2 H+ + Nitrate => H2O + Nitrite | cytosol | - | none (spontaneous) | -
L-2-amino-3-oxobutanoate decarboxylation (spontaneous) | H+ + L-2-Amino-acetoacetate => CO2 + Aminoacetone | cytosol | - | none (spontaneous) | -
rxn04457 | H+ + 5-Hydroxy-2-oxo-4-ureido-2,5-dihydro-1H-imidazole-5-carboxylate => CO2 + (R)-Allantoin | cytosol | - | none (spontaneous) | -
rxn04456 | H+ + 5-Hydroxy-2-oxo-4-ureido-2,5-dihydro-1H-imidazole-5-carboxylate => CO2 + (S)(+)-Allantoin_C4H6N4O3 | cytosol | 4.1.1.- | none (spontaneous) | -
2-Aminoadipate 6-semialdehyde | 2-Aminoadipate 6-semialdehyde => H2O + H+ + delta1-Piperideine-6-L-carboxylate | cytosol | 1.4.1.18 | none (spontaneous) | -
6-Amino-2-oxohexanoate cyclation | 2-Oxo-6-aminocaproate => H2O + H+ + delta1-Piperideine-2-carboxylate | cytosol | - | none (spontaneous) | -
Urea transport via facilitate diffusion | Urea [extracellular] <=> Urea [cytosol] | several | - | none (spontaneous) | -
sulfate transport in via proton symport | Sulfate [extracellular] + H+ [extracellular] <=> Sulfate [cytosol] + H+ [cytosol] | several | 2.A.53.-.- | UNIVERSAL | -
chlorideion transport out via diffusion | Cl- [extracellular] <=> Cl- [cytosol] | several | - | UNIVERSAL | -
magnesium transport via ABC system | H2O [cytosol] + ATP [cytosol] + Mg [extracellular] => ADP [cytosol] + Phosphate [cytosol] + H+ [cytosol] + Mg [cytosol] | several | 3.6.3.2, 7.2.2.m | UNIVERSAL | -
Fe3+-ABC transport | H2O [cytosol] + ATP [cytosol] + fe3 [extracellular] => ADP [cytosol] + Phosphate [cytosol] + H+ [cytosol] + fe3 [cytosol] | several | 3.6.3.30, 7.2.2.e | UNIVERSAL | -
iron (II) transport via ABC system | H2O [cytosol] + ATP [cytosol] + Fe2+ [extracellular] => ADP [cytosol] + Phosphate [cytosol] + H+ [cytosol] + Fe2+ [cytosol] | several | - | UNIVERSAL | -
UTP:alpha-D-glucose-1-phosphate uridylyltransferase | UTP + Glucose-1-phosphate <=> PPi + UDP-glucose | cytosol | 2.7.7.9 | GAP FILLING | -
stearoyl-UDP-glucosyltransferase (diglucosyl) | UDP-glucose + Monoglucosyl-1,2 distearoylglycerol <=> UDP + Diglucosyl-1,2 distearoylglycerol | cytosol | - | INITIAL GAP FILLING | -
isoheptadecanoyl-UDP-glucosyltransferase (diglucosyl) | UDP-glucose + Monoglucosyl-1,2 diisoheptadecanoylglycerol <=> UDP + Diglucosyl-1,2 diisoheptadecanoylglycerol | cytosol | - | INITIAL GAP FILLING | -
anteisoheptadecanoyl-UDP-glucosyltransferase (diglucosyl) | UDP-glucose + Monoglucosyl-1,2 dianteisoheptadecanoylglycerol <=> UDP + Diglucosyl-1,2 dianteisoheptadecanoylglycerol | cytosol | - | INITIAL GAP FILLING | -
stearoyl-UDP-glucosyltransferase (monoglucosyl) | UDP-glucose + 1,2-Diacyl-sn-glycerol dioctadecanoyl <=> UDP + Monoglucosyl-1,2 distearoylglycerol | cytosol | - | INITIAL GAP FILLING | -
isoheptadecanoyl-UDP-glucosyltransferase (monoglucosyl) | UDP-glucose + 1,2-Diisoheptadecanoyl-sn-glycerol <=> UDP + Monoglucosyl-1,2 diisoheptadecanoylglycerol | cytosol | - | INITIAL GAP FILLING | -
anteisoheptadecanoyl-UDP-glucosyltransferase (monoglucosyl) | UDP-glucose + 1,2-Dianteisoheptadecanoyl-sn-glycerol <=> UDP + Monoglucosyl-1,2 dianteisoheptadecanoylglycerol | cytosol | - | INITIAL GAP FILLING | -
Orthophosphate:oxaloacetate carboxyl-lyase (phosphorylating) | Phosphate + Oxaloacetate + 2 H+ <=> H2O + CO2 + Phosphoenolpyruvate | cytosol | 4.1.1.31 | GAP FILLING | -
Phosphoenolpyruvate:UDP-N-acetyl-D-glucosamine | UDP-N-acetylglucosamine + Phosphoenolpyruvate <=> Phosphate + H+ + UDP-N-acetylglucosamine enolpyruvate | cytosol | 2.5.1.7 | peg.508 | -
UDP-N-acetylmuramate:NADP+ oxidoreductase | NADPH + H+ + UDP-N-acetylglucosamine enolpyruvate => NADP + UDP-MurNAc | cytosol | 1.1.1.158 | peg.718 | -
UDP-N-acetyl-D-glucosamine 4-epimerase | UDP-N-acetylglucosamine <=> UDP-N-acetyl-D-galactosamine | cytosol | 5.1.3.7 | GAP FILLING | -
UDP-N-acetyl-D-glucosamine 2-epimerase | UDP-N-acetylglucosamine <=> UDP-N-acetyl-D-mannosamine | cytosol | 5.1.3.14 | GAP FILLING | -
ATP:CMP phosphotransferase | ATP + CMP <=> ADP + CDP | cytosol | 2.7.4.14 | GAP FILLING | -
2'-Deoxycytidine diphosphate:oxidized-thioredoxin 2'-oxidoreductase | CDP + trdrd => H2O + dCDP + trdox | cytosol | 1.17.4.1 | peg.682 and peg.683 | -
D-Fructose-1,6-bisphosphate 1-phosphohydrolase | H2O + D-fructose-1,6-bisphosphate => Phosphate + H+ + D-fructose-6-phosphate | cytosol | 3.1.3.11 | GAP FILLING | -
alpha-D-Glucose 1-phosphate 1,6-phosphomutase | Glucose-1-phosphate <=> D-glucose-6-phosphate | cytosol | 5.4.2.2 | GAP FILLING | -
alpha-D-Glucose 6-phosphate ketol-isomerase | D-glucose-6-phosphate <=> beta-D-Glucose 6-phosphate | cytosol | 5.1.3.15 | peg.342 | -
D-Fructose-1,6-bisphosphate D-glyceraldehyde-3-phosphate-lyase | D-fructose-1,6-bisphosphate <=> Glycerone-phosphate + Glyceraldehyde3-phosphate | cytosol | 4.1.2.13 | GAP FILLING | -
glycolaldehyde:NAD+ oxidoreductase | H2O + NAD + Glycolaldehyde <=> NADH + 2 H+ + Glycolate | cytosol | 1.2.1.21 | GAP FILLING | -
Glycolate:NADP+ oxidoreductase | NADP + Glycolate <=> NADPH + Glyoxalate + H+ | cytosol | 1.1.1.79 | GAP FILLING | -
Coproporphyrinogen:oxygen oxidoreductase(decarboxylating) | O2 + 2 H+ + CoproporphyrinogenIII <=> 2 H2O + 2 CO2 + ProtoporphyrinogenIX | cytosol | 1.3.3.3 | GAP FILLING | -
Protoporphyrinogen-IX:oxygen oxidoreductase | 3 O2 + 2 ProtoporphyrinogenIX <=> 6 H2O + 2 Protoporphyrin | cytosol | 1.3.3.4 | GAP FILLING | -
O-Succinylbenzoate:CoA ligase (AMP-forming) | ATP + CoA + H+ + Succinylbenzoate => PPi + AMP + Succinylbenzoyl-CoA | cytosol | 6.2.1.26 | GAP FILLING | -
O-Succinylbenzoyl-CoA 1,4-dihydroxy-2-naphthoate-lyase | Succinylbenzoyl-CoA => CoA + 1-4-Dihydroxy-2-naphthoate | cytosol | 4.1.3.36 | peg.110 | -
2-Amino-4-hydroxy-6-(erythro-1,2,3-trihydroxypropyl) | 3 H2O + 7,8-Dihydroneopterin 3'-triphosphate => 3 Phosphate + 3 H+ + Dihydroneopterin | cytosol | 3.1.3.1 | GAP FILLING | -
glycinamide ribonucleotide transformylase | ATP + Formate + GAR => ADP + Phosphate + H+ + N-Formyl-GAR | cytosol | 2.1.2.- | GAP FILLING | -
5-methyltetrahydrofolate:NAD+ oxidoreductase | NAD + 5-Methyltetrahydrofolate <=> NADH + H+ + 5-10-Methylenetetrahydrofolate | cytosol | 1.5.1.20 | GAP FILLING | -
5,10-Methylenetetrahydrofolate:dUMP C-methyltransferase | 5-10-Methylenetetrahydrofolate + dUMP => dTMP + Dihydrofolate | cytosol | 2.1.1.45 | GAP FILLING | -
pyrimidine phosphatase | H2O + 5-Amino-6--5-phosphoribitylaminouracil => Phosphate + H+ + 4--1-D-Ribitylamino-5-aminouracil | cytosol | 3.1.3.- | GAP FILLING | -
Manganese-ABC transport | H2O [cytosol] + ATP [cytosol] + Mn2+ [extracellular] => ADP [cytosol] + Phosphate [cytosol] + Mn2+ [cytosol] + H+ [cytosol] | several | 3.6.3.35, 3.A.1.15.-, 7.2.2.c | GAP FILLING | -
Cobalt-ABC transport | H2O [cytosol] + ATP [cytosol] + Co2+ [extracellular] => ADP [cytosol] + Phosphate [cytosol] + H+ [cytosol] + Co2+ [cytosol] | several | - | GAP FILLING | -
ARGt2 | L-Arginine [extracellular] + H+ [extracellular] => L-Arginine [cytosol] + H+ [cytosol] | several | - | GAP FILLING | -
L-tryptophan transport in via proton symport | L-Tryptophan [extracellular] + H+ [extracellular] <=> L-Tryptophan [cytosol] + H+ [cytosol] | several | 2.A.3.1.- | GAP FILLING | -
M-diaminopimelic acid ABC transport | H2O [cytosol] + ATP [cytosol] + meso-2,6-Diaminopimelate [extracellular] => ADP [cytosol] + Phosphate [cytosol] + H+ [cytosol] + meso-2,6-Diaminopimelate [cytosol] | several | 7.4.2.- | GAP FILLING | -
meso-2,6-Diaminoheptanedioate carboxy-lyase | H+ + meso-2,6-Diaminopimelate => CO2 + L-Lysine | cytosol | 4.1.1.20 | GAP FILLING | -
Copper transport via ABC system | H2O [cytosol] + ATP [cytosol] + Cu2+ [extracellular] => ADP [cytosol] + Phosphate [cytosol] + Cu2+ [cytosol] + H+ [cytosol] | several | - | GAP FILLING | -
Ca ATPase | H2O [cytosol] + ATP [cytosol] + 2 Ca2+ [cytosol] <=> ADP [cytosol] + Phosphate [cytosol] + 2 Ca2+ [extracellular] + H+ [extracellular] | several | - | GAP FILLING | -
C180SN | 16 NADPH + 23 H+ + Acetoacetyl-ACP + 7 Malonyl-acyl-carrierprotein- => 8 H2O + 16 NADP + 7 CO2 + 7 ACP + Octadecanoyl-ACP | cytosol | - | GAP FILLING | -
2-succinyl-6-hydroxy-2,4-cyclohexadiene-1-carboxylate synthase | 2-Succinyl-5-enolpyruvyl-6-hydroxy-3-cyclohexene-1-carboxylate => Pyruvate + SHCHC | cytosol | 4.2.99.20 | GAP FILLING | -
NADH dehydrogenase (menaquinone-8 & 0 protons) | NADH + H+ + Menaquinone 8 => NAD + Menaquinol 8 | cytosol | 1.6.5.3 | peg.780 | -
cytochrome oxidase bd (menaquinol-8: 2 protons) | 0.5 O2 [cytosol] + 2 H+ [cytosol] + Menaquinol 8 [cytosol] => H2O [cytosol] + 2 H+ [extracellular] + Menaquinone 8 [cytosol] | several | - | peg.248 and peg.249 | -
dihydroorotic acid (menaquinone-8) | S-Dihydroorotate + Menaquinone 8 => Orotate + Menaquinol 8 | cytosol | 1.3.3.1 | peg.238 | -
Methyltransferase | S-Adenosyl-homocysteine + H+ + 5-Methyltetrahydropteroyltri-L-glutamate <=> S-Adenosyl-L-methionine + Tetrahydropteroyltri-L-glutamate | cytosol | 2.1.1.- | peg.162 | -
S-adenosylmethione:2-demethylmenaquinone methyltransferase | S-Adenosyl-L-methionine + 2-Demethylmenaquinone 8 => S-Adenosyl-homocysteine + H+ + Menaquinone 8 | cytosol | - | peg.53 | -
ZN2t4 | Zn2+ [cytosol] + H+ [extracellular] + K+ [extracellular] <=> Zn2+ [extracellular] + H+ [cytosol] + K+ [cytosol] | several | - | peg.420 | -
Zinc-ABC transport | H2O [cytosol] + ATP [cytosol] + Zn2+ [extracellular] => ADP [cytosol] + Phosphate [cytosol] + Zn2+ [cytosol] + H+ [cytosol] | several | 3.A.1.15.-, 7.2.2.s | GAP FILLING | -